Base excision repair - Bacillus subtilis subsp. spizizenii W23
KEGG pathway bss03410
Organism: Bacillus subtilis subsp. spizizenii W23 (Prokaryotes > Bacteria > Bacilli > Bacillus)
Derived from the reference map by orthology, which does not show that the pathway is active here.
Class: Genetic Information Processing > Replication and repair

Genes
* nth (BSUW23_10955): endonuclease III [K10773; EC 3.2.2.-, 4.2.99.18]
* ung (BSUW23_18760): uracil-DNA glycosylase [K03648; EC 3.2.2.27]
* yfhQ (BSUW23_04345): A/G-specific adenine glycosylase or DNA-(apurinic or apyrimidinic site) lyase [K03575; EC 3.2.2.31]
* aag (BSUW23_19150): 3-alkylated purines and hypoxanthine DNA glycosidase [K03652; EC 3.2.2.21]
* mutM (BSUW23_14135): formamidopyrimidine-DNA glycosylase [K10563; EC 3.2.2.23, 4.2.99.18]
* yfjP (BSUW23_04055): putative DNA-modified purine glycosidase [K01247; EC 3.2.2.21]
* exoA (BSUW23_20360): apurinic/apyrimidinic endonuclease [K01142; EC 3.1.11.2]
* nfo (BSUW23_12455): type IV apurinic/apyrimidinic endonuclease [K01151; EC 3.1.21.2]
* polA (BSUW23_14140): DNA polymerase I [K02335; EC 2.7.7.7]
* recJ (BSUW23_13370): putative single-strand DNA-specific exonuclease [K07462; EC 3.1.-.-]
* ligA (BSUW23_03360): NAD-dependent DNA ligase [K01972; EC 6.5.1.2]
